One subsystem of 1121360.3 (emmamglass/ProbioticsAndWomensHealth), a genome-scale metabolic model of Corynebacterium freiburgense DSM 45254: 45 reactions and 47 genes.
The model file names no subsystems; reactions are grouped by the subsystem or pathway that their identifiers have in BiGG, VMH, KEGG or MetaCyc, so a group may be only a fragment of its pathway.
Gene identifiers with a prefix, such as cvt:B843_08305, appear to be sequence matches in KEGG and can belong to other species.

reaction | equation | compartment | EC | gene rule | PMID
ATP:cobinamide Cobeta-adenosyltransferase | Cobinamide + ATP ⇌ Triphosphate + Adenosyl cobinamide | cytosol | 2.5.1.17 | cvt:B843_08305 or ccjz:ccrud_11505 | -
ATP:cob(I)yrinic acid-a,c-diamide Cobeta-adenosyltransferase | Cob(I)yrinate diamide + ATP ⇌ Adenosyl cobyrinate diamide + Triphosphate | cytosol | 2.5.1.17 | cvt:B843_08305 or ccjz:ccrud_11505 | -
Atp:Cob(I)Alamin Co-Beta-Adenosyltransferase | Cbl + ATP ⇌ Calomide + Triphosphate | cytosol | 2.5.1.17 | cvt:B843_08305 or ccjz:ccrud_11505 | -
Cobs | alpha-Ribazole + Adenosylcobinamide-GDP ⇌ H+ + GMP + Calomide | cytosol | 2.7.8.26 | cdd:CDCE8392_1541 | -
adenosylcobyric acid synthase (glutamine-hydrolysing) | 4 H2O + 4 ATP + 4 L-Glutamine + Adenosyl cobyrinate diamide ⇌ Adenosylcobyric acid + 4 ADP + 4 Phosphate + 4 L-Glutamate + 4 H+ | cytosol | 6.3.5.10 | cul:CULC22_01407 or tfr:BR63_04705 | -
Cobyrinate:L-Glutamine Amido-Ligase (Adp-Forming) | 2 H2O + 2 ATP + 2 L-Glutamine + Cobyrinate ⇌ Cob(II)yrinate diamide + 2 ADP + 2 Phosphate + 2 L-Glutamate + 2 H+ | cytosol | 6.3.5.11 | cei:CEPID_07675 | -
rxn06887 | 2 H2O + 2 ATP + 2 L-Glutamine + Hydrogenobyrinate ⇌ Hydrogenobyrinate diamide + 2 ADP + 2 Phosphate + 2 L-Glutamate + 2 H+ | cytosol | 6.3.5.9 | cei:CEPID_07675 | -
Hydrogenobyrinic-Acid-A,C-Diamide:Cobalt Cobalt-Ligase (Adp-Forming) | H2O + ATP + Co2+ + Hydrogenobyrinate diamide ⇌ ADP + Phosphate + 5 H+ + Cob(II)yrinate diamide | cytosol | 6.6.1.2 | caqu:CAQU_06260 | -
Adenosylcobinamide-Phosphate Synthase | (R)-1-Aminopropan-2-yl phosphate + Adenosylcobyric acid + ATP ⇌ Adenosyl cobinamide phosphate + ADP + Phosphate + H+ | cytosol | 6.3.1.10 | cdp:CD241_1618 | -
rxn04413 | GTP + Adenosyl cobinamide ⇌ GDP + H+ + Adenosyl cobinamide phosphate | cytosol | 2.7.1.156 | cef:CE2091 | -
Adenosyl cobinamide phosphate guanyltransferase | GTP + Adenosyl cobinamide phosphate ⇌ Adenosylcobinamide-GDP + PPi | cytosol | 2.7.7.62 | cef:CE2091 | -
Adenosyl cobinamide kinase | Adenosyl cobinamide + ATP ⇌ Adenosyl cobinamide phosphate + ADP + H+ | cytosol | 2.7.1.156 | cef:CE2091 | -
adenosylcobyric acid:(R)-1-aminopropan-2-ol ligase (ADP-forming) | 1-Aminopropan-2-ol + ATP + Adenosylcobyric acid ⇌ ADP + Phosphate + H+ + Adenosyl cobinamide | cytosol | 6.3.1.10 | cdp:CD241_1618 | -
CobT | Dimethylbenzimidazole + Nicotinate ribonucleotide ⇌ Niacin + alpha-Ribazole 5'-phosphate + H+ | cytosol | 2.4.2.21 | caqu:CAQU_08660 or bpsa:BBU_1201 | -
alpha-ribazole 5-phosphate phosphatase | H2O + alpha-Ribazole 5'-phosphate → alpha-Ribazole + Phosphate | cytosol | 3.1.3.73 | cus:CulFRC11_1563 | -
S-Adenosyl-L-Methionine:1-Precorrin-6Y C5,15-Methyltransferase (C-12-Decarboxylating) | Precorrin 6B + 2 S-Adenosyl-L-methionine ⇌ Precorrin 8 + 2 S-Adenosyl-homocysteine + CO2 + 2 H+ | cytosol | 2.1.1.132 | afo:Afer_0808 or cpl:Cp3995_1048 | -
Uroporphyrinogen Methyltransferase | UroporphyrinogenIII + 2 S-Adenosyl-L-methionine ⇌ Precorrin 2 + 2 S-Adenosyl-homocysteine + H+ | cytosol | 2.1.1.107 | cpl:Cp3995_1319 or phh:AFB00_22530 or chn:A605_02050 | -
S-Adenosyl-L-Methionine:Cobalt-Precorrin-5B (C1)-Methyltransferase | Cobalt-precorrin 5B + S-Adenosyl-L-methionine ⇌ Cobalt-precorrin 6 + S-Adenosyl-homocysteine + H+ | cytosol | 2.1.1.195 | pth:PTH_0951 or fpr:FP2_02770 or fpa:FPR_29210 or fpra:CG447_11805 | -
S-adenosyl-L-methionine:precorrin-4 C11 methyltransferase | Precorrin 4 + S-Adenosyl-L-methionine ⇌ Precorrin 5 + S-Adenosyl-homocysteine + H+ | cytosol | 2.1.1.133 | cei:CEPID_06335 | -
Precorrin-4 C11-Methyltransferase | Cobalt-precorrin 4 + S-Adenosyl-L-methionine ⇌ Cobalt-precorrin 5 + S-Adenosyl-homocysteine | cytosol | 2.1.1.133 | cei:CEPID_06335 | -
S-Adenosyl-L-methionine:precorrin-3B C17-methyltransferase | Precorrin 3B + S-Adenosyl-L-methionine ⇌ Precorrin 4 + S-Adenosyl-homocysteine + 2 H+ | cytosol | 2.1.1.131 | cpg:CP316_05310 | -
precorrin-3B C17-methyltransferase | Cobalt-precorrin 3 + S-Adenosyl-L-methionine ⇌ Cobalt-precorrin 4 + S-Adenosyl-homocysteine + H+ | cytosol | 2.1.1.131 | cpg:CP316_05310 | -
S-Adenosyl-L-methionine:precorrin-4 C20-methyltransferase | S-Adenosyl-L-methionine + Precorrin 2 ⇌ Precorrin 3A + S-Adenosyl-homocysteine + H+ | cytosol | 2.1.1.130 | cpg:CP316_05310 | -
S-adenosyl-L-methionine:cobalt-factor-II C20-methyltransferase | S-Adenosyl-L-methionine + Cobalt-precorrin 2 ⇌ Cobalt-factor III + S-Adenosyl-homocysteine + H+ | cytosol | 2.1.1.151 | cpg:CP316_05310 | -
Precorrin 5 <=> Precorrin 6X | H2O + S-Adenosyl-L-methionine + Precorrin 5 ⇌ Precorrin 6A + S-Adenosyl-homocysteine + Acetate + 2 H+ | cytosol | 2.1.1.152 | cmv:CMUST_04795 or mbry:B1812_16085 | -
precorrin-6Y:NADP+ oxidoreductase | NADP + Precorrin 6B ⇌ Precorrin 6A + NADPH + H+ | cytosol | 1.3.1.54 | cvt:B843_06985 | -
precorrin-3A,NADH:oxygen oxidoreductase (20-hydroxylating) | Precorrin 3A + NADH + O2 + 2 H+ ⇌ Precorrin 3B + H2O + NAD | cytosol | 1.14.13.83 | cvt:B843_06965 | -
precorrin-6A reductase | NADPH + 2 H+ + Cobalt-precorrin 6 ⇌ Cobalt-precorrin 6B + NADP | cytosol | 1.3.1.54 | cvt:B843_06985 | -
S-Adenosyl-L-methionine:uroporphyrin-III C-methyltransferase | NAD + Precorrin 2 ⇌ NADH + 2 H+ + Sirohydrochlorin | cytosol | 1.3.1.76 | phh:AFB00_22530 | -
Anaerobic Cobalt Chelatase | Co2+ + Sirohydrochlorin ⇌ Cobalt-precorrin 2 + 2 H+ | cytosol | 4.99.1.3 | kal:KALB_1452 or afo:Afer_0799 | -
Sirohydrochlorin Ferrochelatase | Sirohydrochlorin + Fe2+ ⇌ Siroheme + 2 H+ | cytosol | 4.99.1.4 | phh:AFB00_22530 | -
Precorrin 8X 11,12-methylmutase | 3 H+ + Precorrin 8 ⇌ Hydrogenobyrinate | cytosol | 5.4.1.2, 5.4.99.61 | noe:CLI64_17135 or oac:Oscil6304_2048 or syn:sll0794 or cei:CEPID_06305 | -
Ferroxidase, Iron Ii:Oxygen Oxidoreductase | 4 Fe2+ + O2 + 4 H+ ⇌ 4 fe3 + 2 H2O | cytosol | 1.16.3.1 | aeb:C6I20_10385 | -
precorrin-8X methylmutase | Cobalt-precorrin 8 ⇌ Cobyrinate + H+ | cytosol | 5.4.1.2, 5.4.99.60 | noe:CLI64_17135 or oac:Oscil6304_2048 or syn:sll0794 or cei:CEPID_06305 | -
(S)-4-Amino-5-oxopentanoate 4,5-aminomutase | L-Glutamate1-semialdehyde ⇌ 5-Aminolevulinate | cytosol | 5.4.3.8 | chn:A605_02110 | -
5-Aminolevulinate hydro-lyase(adding 5-aminolevulinate and | 2 5-Aminolevulinate → Porphobilinogen + 2 H2O + H+ | cytosol | 4.2.1.24 | chn:A605_02055 | -
(4-[2-carboxyethyl]-3-[carboxymethyl]pyrrol-2-yl)methyltransferase (hydrolysing) | H2O + 4 Porphobilinogen → 4 NH3 + Hydroxymethylbilane | cytosol | 2.5.1.61, 4.3.1.8 | cted:CTEST_01645 | -
Hydroxymethylbilane hydro-lyase(cyclizing) | Hydroxymethylbilane ⇌ H2O + UroporphyrinogenIII | cytosol | 4.2.1.75 | chn:A605_02050 | -
Uroporphyrinogen Iii Decarboxylase | 4 H+ + UroporphyrinogenIII → 4 CO2 + CoproporphyrinogenIII | cytosol | 4.1.1.37 | cut:CUTER_01275 | -
Coproporphyrinogen-Iii:S-Adenosyl-L-Methionine Oxidoreductase(Decarboxylating) | CoproporphyrinogenIII + 2 S-Adenosyl-L-methionine ⇌ 2 CO2 + 2 L-Methionine + ProtoporphyrinogenIX + 2 5'-Deoxyadenosine | cytosol | 1.3.98.3, 1.3.99.22 | sti:Sthe_2394 | -
Protoporphyrinogen Oxidase (Ppox) | 2 ProtoporphyrinogenIX + 3 O2 ⇌ 2 Protoporphyrin + 6 H2O | cytosol | 1.3.3.4 | lxx:Lxx01060 or chn:A605_02095 | -
FCLT | Protoporphyrin + Fe2+ ⇌ Heme + 2 H+ | cytosol | 4.99.1.1 | ccn:H924_07010 or soo:FBF35_02515 | -
Heme O Biosynthesis | H2O + Heme + Farnesyldiphosphate ⇌ hemeO + PPi + H+ | cytosol | 2.5.1.- | caz:CARG_05075 | -
Magnesium-protoporphyrin IX chelatase | Mg + H2O + ATP + Protoporphyrin ⇌ Mg-protoporphyrin IX + ADP + Phosphate + 3 H+ | cytosol | 6.6.1.1 | ntp:CRH09_26210 or cdb:CDBH8_1485 or cyb:CYB_0714 | -
RXN-10642 | UroporphyrinogenI + 4 H+ → CoproporphyrinogenI + 4 CO2 | cytosol | 4.1.1.37 | cut:CUTER_01275 | -

Subsystem: Porphyrin and chlorophyll metabolism